Anaplerotic Reactions in an organism or community that the file does not name
Subsystem of P1_B4 (Mvgnu/glyclact), a genome-scale metabolic model of an organism or community that the file does not name. It holds 8 reactions and 10 genes.
The model file names no subsystems; reactions are grouped by the subsystem or pathway that their identifiers have in BiGG, VMH, KEGG or MetaCyc, so a group may be only a fragment of its pathway.

1. Isocitrate lyase, EC 4.1.3.1
   Isocitrate => Glyoxylate + Succinate  (cytosol)
   Genes: PKLBCIOL_03042

2. Malate synthase, EC 2.3.3.9
   Acetyl-CoA + Glyoxylate + H2O => CoA + H+ + L-Malate  (cytosol)
   Genes: PKLBCIOL_03041

3. Malic enzyme (NAD), EC 1.1.1.38, 1.1.1.39
   L-Malate + NAD+ => CO2 + NADH + Pyruvate  (cytosol)
   Genes: PKLBCIOL_01466 or PKLBCIOL_03354

4. Malic enzyme (NADP), EC 1.1.1.40
   L-Malate + NADP+ => CO2 + NADPH + Pyruvate  (cytosol)
   Genes: PKLBCIOL_01466 or PKLBCIOL_02278 or PKLBCIOL_03354

5. Inorganic diphosphatase, EC 3.6.1.1
   H2O + Diphosphate => H+ + 2 Phosphate  (cytosol)
   Genes: PKLBCIOL_02271 or PKLBCIOL_04631 or PKLBCIOL_06146

6. Inorganic triphosphatase, EC 3.6.1.25
   H2O + Inorganic triphosphate => H+ + Phosphate + Diphosphate  (cytosol)
   Genes: PKLBCIOL_06146

7. Phosphoenolpyruvate carboxylase, EC 4.1.1.31
   CO2 + H2O + Phosphoenolpyruvate => H+ + Oxaloacetate + Phosphate  (cytosol)
   Genes: PKLBCIOL_00975

8. Phosphoenolpyruvate carboxykinase, EC 4.1.1.49
   ATP + Oxaloacetate => ADP + CO2 + Phosphoenolpyruvate  (cytosol)
   Genes: PKLBCIOL_04870

Genes: PKLBCIOL_03042, PKLBCIOL_03041, PKLBCIOL_01466, PKLBCIOL_03354, PKLBCIOL_02278, PKLBCIOL_02271, PKLBCIOL_04631, PKLBCIOL_06146, PKLBCIOL_00975, PKLBCIOL_04870